Cardiolipin Biosynthesis CL(12:0/14:1(9Z)/22:1(9Z)/24:0) (SMP0005997, PW006795)

Organism: Saccharomyces cerevisiae
Category: Metabolic

Reactions and transport
1. Hydrogen Ion + Glycerone phosphate + NADPH => NADP + Glycerol 3-phosphate
2. (2E)-Hexadecenoyl-CoA + Glycerol 3-phosphate => Coenzyme A + 1-palmitoylglycerol 3-phosphate; catalysed by Glycerol-3-phosphate O-acyltransferase (GPT2, SCT1)
3. Palmityl-CoA + 1-palmitoylglycerol 3-phosphate => Coenzyme A + PA(12:0/14:1(9Z)); catalysed by oleoyl-CoA: lysophosphatidate acyltransferase (LOA1, ALE1, TGL4, SLC1, TGL5)
4. Transport: PA(12:0/14:1(9Z)) [Mitochondrial Outer Membrane] => PA(12:0/14:1(9Z)) [Inner Membrane]; transporter: Ups1/Mdm35p heterodimer (UPS1, MDM35)
5. Transport: PA(12:0/14:1(9Z)) [Endoplasmic Reticulum] => PA(12:0/14:1(9Z)) [Mitochondrial Outer Membrane]; transporter: ERMES COMPLEX (MMM1, MDM12, MDM10, MDM34)
6. PA(12:0/14:1(9Z)) + Cytidine triphosphate + Hydrogen Ion => CDP-DG(12:0/14:1(9Z)) + Pyrophosphate; catalysed by Phosphatidate cytidylyltransferase (CDS1, TAM41); EC 2.7.7.41
7. CDP-DG(12:0/14:1(9Z)) + Glycerol 3-phosphate => Cytidine monophosphate + PGP(16:0/16:0) + Hydrogen Ion; catalysed by CDP-diacylglycerol--glycerol-3-phosphate 3-phosphatidyltransferase (PGS1); EC 2.7.8.5
8. Water + PGP(16:0/16:0) => PG(16:0/16:0) + Phosphate; catalysed by Phosphatidylglycerophosphatase GEP4, mitochondrial (GEP4); EC 3.1.3.27
9. CDP-DG(22:1(9Z)/24:0) + PG(16:0/16:0) => Cytidine monophosphate + Hydrogen Ion + CL(12:0/14:1(9Z)/22:1(9Z)/24:0); catalysed by Cardiolipin synthase (CMP-forming) (CRD1); EC 2.7.8.41
10. CL(12:0/14:1(9Z)/22:1(9Z)/24:0) => CL(12:0/14:1(9Z)/22:1(9Z)/24:0) (the change is not specified)
11. CL(12:0/14:1(9Z)/22:1(9Z)/24:0) => 1-MLCL(0:0/16:0/16:0/16:0); catalysed by lipase Cldp1 (CENPK1137D_3078)
12. 1-MLCL(0:0/16:0/16:0/16:0) => 2-MLCL(16:0/16:0/16:0/0:0)
13. 2-MLCL(16:0/16:0/16:0/0:0) => 2-MLCL(16:0/16:0/16:0/0:0) (the change is not specified)
14. 2-MLCL(16:0/16:0/16:0/0:0) => CL(12:0/14:1(9Z)/22:1(9Z)/24:0); catalysed by transacylase Taz1p (CENPK1137D_1833)

Proteins
Glycerol-3-phosphate O-acyltransferase 2 (GPT2, P36148); Glycerol-3-phosphate O-acyltransferase 1 (SCT1, P32784); acyl-CoA:lyso-phospholipid acyltransferase (ALE1, Q08548); Probable 1-acyl-sn-glycerol-3-phosphate acyltransferase (SLC1, P33333); Lipase 4 (TGL4, P36165); Lysophosphatidic acid:oleoyl-CoA acyltransferase 1 (LOA1, Q06508); Lipase 5 (TGL5, Q12043); CDP-diacylglycerol--glycerol-3-phosphate 3-phosphatidyltransferase (PGS1, P25578); Phosphatidate cytidylyltransferase, mitochondrial (TAM41, P53230); Phosphatidylglycerophosphatase GEP4, mitochondrial (GEP4, P38812); Protein UPS1, mitochondrial (UPS1, Q05776); Mitochondrial distribution and morphology protein 34 (MDM34, P53083); Phosphatidate cytidylyltransferase (CDS1, P38221); Mitochondrial distribution and morphology protein 35 (MDM35, O60200); Maintenance of mitochondrial morphology protein 1 (MMM1, P41800); Mitochondrial distribution and morphology protein 10 (MDM10, P18409); Mitochondrial distribution and morphology protein 12 (MDM12, Q92328); Cardiolipin synthase (CMP-forming) (CRD1, Q07560); lipase Cldp1 (CENPK1137D_3078, N1P9W4); transacylase Taz1p (CENPK1137D_1833, N1NWI7)

Metabolites
(2E)-Hexadecenoyl-CoA; 1-MLCL(0:0/16:0/16:0/16:0); 1-palmitoylglycerol 3-phosphate; 2-MLCL(16:0/16:0/16:0/0:0); CDP-DG(12:0/14:1(9Z)); CDP-DG(22:1(9Z)/24:0); CL(12:0/14:1(9Z)/22:1(9Z)/24:0); Coenzyme A; Cytidine monophosphate; Cytidine triphosphate; Glycerol 3-phosphate; Glycerone phosphate; Hydrogen Ion; NADP; NADPH; PA(12:0/14:1(9Z)); PG(16:0/16:0); PGP(16:0/16:0); Palmityl-CoA; Phosphate; Pyrophosphate; Water

Summary
The biosynthesis of cardiolipin (CL) begins in the endoplasmic reticulum. Glycerone phosphate interacts with an NADPH resulting in the release of NADP and glycerol 3-phosphate. Glycerol 3-phosphate reacts with glycerol-3-phosphate O-acyltransferase resulting in the release of 1-acyl-sn-glycerol 3-phosphate (lysophosphatidic acid or LysoPA). The resulting compound reacts with an acyl-CoA via lysophosphatidate acyltransferase, resulting in the release of a phosphatidic acid (PA or 1,2-diacyl-sn-glycerol 3-phosphate). Phosphatidic acid is transported to the mitochondrial outer membrane. Once in, it gets transported into the mitochondrial inner membrane. The phosphatidic acid reacts with cytidine triphosphate through a phosphatidate cytidyltransferase resulting in the release of a CDP-diacylglycerol (CDP-DG). The resulting compound reacts with a glycerol 3-phosphate through a CDP-diacylglycerol-glycerol-3-phosphate 3-phosphatidyltransferase resulting in the release of cytidine monophosphate and phosphatidylglycerophosphate (PGP). PGP reacts with phosphatidylglycerophosphatase GEP4 resulting in the release of phosphatidylglycerol (PG). PG reacts with a CDP-DG through a cardiolipin synthase resulting in the release of CL and cytidine monophosphate. Cardiolipin remodelling begins with the removal of an acyl chain to form 1-monolysocardiolipin (1-MLCL) via the lipase Cld1p. This is followed by the enzyme Taz1p transferring an acyl chain from a phospholipid (e.g. phosphatidylcholine) to reform cardiolipin.